One subsystem of CHCC4895 (Chrats-Melkonian/mi_cheese), a genome-scale metabolic model of an organism or community that the file does not name: 5 reactions and 3 genes.
The model file names no subsystems; reactions are grouped by the subsystem or pathway that their identifiers have in BiGG, VMH, KEGG or MetaCyc, so a group may be only a fragment of its pathway.

1. Acetoin dehydrogenase, EC 1.1.1.303
   Nicotinamide adenine dinucleotide + R Acetoin => H+ + Nicotinamide adenine dinucleotide - reduced + Diacetyl  (cytosol)
   Genes: CHCC4895_ID_17_48

2. Acetoin dehydrogenase
   Nicotinamide adenine dinucleotide phosphate + R Acetoin => H+ + Nicotinamide adenine dinucleotide phosphate - reduced + Diacetyl  (cytosol)
   Genes: CHCC4895_ID_17_48

3. Butyrate kinase, EC 2.7.2.7
   ATP + Butyrate (n-C4:0) => ADP + Butanoyl phosphate  (cytosol)

4. Phosphate butyryltransferase, EC 2.3.1.19
   Butanoyl-CoA + Phosphate <=> Coenzyme A + Butanoyl phosphate  (cytosol)
   Genes: CHCC4895_ID_22_58

5. HCO3 equilibration reaction, EC 4.2.1.1
   CO2 + H2O <=> H+ + Bicarbonate  (cytosol)
   Genes: CHCC4895_ID_12_72 (can also be spontaneous)

Genes: CHCC4895_ID_17_48, CHCC4895_ID_12_72, CHCC4895_ID_22_58

Subsystem: Butanoate metabolism